Pentose phosphate pathway in an organism or community that the file does not name
Subsystem of target_model_Cluster23_nrps_t1pks_lantipeptide (kaist-sbml/gem), a genome-scale metabolic model of an organism or community that the file does not name. It holds 4 reactions and 3 genes.

1. Deoxyribokinase (R02750)
   H+ + ADP + 2-Deoxy-D-ribose 5-phosphate ⇌ Deoxyribose + ATP  (cytoplasm)
   Genes: XNR_RS24005

2. sedoheptulose-7-phosphate:D-glyceraldehyde-3-phosphate glycolaldehyde transferase (R01641)
   Sedoheptulose 7-phosphate + D-glyceraldehyde 3-phosphate ⇌ D-Xylulose 5-phosphate + D-ribose 5-phosphate  (cytoplasm)
   Genes: XNR_RS01205 or XNR_RS01200

3. ATP:D-ribose 5-phosphotransferase (R01051)
   H+ + ADP + D-ribose 5-phosphate ⇌ ATP + D-Ribose  (cytoplasm)
   Genes: XNR_RS24005

4. beta-D-Fructose 6-phosphate:D-glyceraldehyde-3-phosphate glycolaldehyde transferase (R01830)
   D-Erythrose 4-phosphate + D-Xylulose 5-phosphate ⇌ D-glyceraldehyde 3-phosphate + beta-D-fructofuranose 6-phosphate(2-)  (cytoplasm)
   Genes: XNR_RS01205 or XNR_RS01200